Glycine, serine and threonine metabolism in Yarrowia lipolytica
Subsystem of Genome-scale model of Yarrowia lipolytica W29 (Wheeldon-Lab/iyali26_gem), a genome-scale metabolic model of Yarrowia lipolytica. It holds 32 reactions and 26 genes.

1. Aminoacetone:oxygen oxidoreductase(deaminating)(flavin-containing), EC 1.4.3.4, 1.4.3.21, 1.4.3.6
   H2O + oxygen + aminoacetone -> ammonium + hydrogen peroxide + methylglyoxal  (cytoplasm)
   Genes: YALI1_A16422g

2. aspartate kinase, EC 2.7.2.4
   ATP + L-aspartate -> ADP + 4-phospho-L-aspartate  (cytoplasm)
   Genes: YALI1_D14532g

3. aspartate-semialdehyde dehydrogenase, EC 1.2.1.11
   H+_p+1 + NADPH + 4-phospho-L-aspartate -> phosphate + NADP(+)_C21H28N7O17P3 + L-aspartate 4-semialdehyde  (cytoplasm)
   Genes: YALI1_D16809g

4. homoserine dehydrogenase (NADP), EC 1.1.1.3
   H+_p+1 + NADPH + L-aspartate 4-semialdehyde -> NADP(+)_C21H28N7O17P3 + L-homoserine  (cytoplasm)
   Genes: YALI1_D01188g

5. L-allo-threonine dehydrogenase, EC 1.1.1.381
   NADP(+)_C21H28N7O17P3 + L-allothreonine <-> H+_p+1 + NADPH + L-2-amino-3-oxobutanoate  (cytoplasm)
   Genes: YALI1_C09773g

6. phosphoserine phosphatase (L-serine), EC 3.1.3.3
   H2O + 3-phospho-serine + 2 H+_p+1 -> phosphate + L-serine  (cytoplasm)
   Genes: YALI1_B26749g

7. cystathionine beta-synthase, EC 4.2.1.22
   L-homocysteine + L-serine -> H2O + L-cystathionine  (cytoplasm)
   Genes: COBRAProtein253

8. cystathionine g-lyase, EC 4.4.1.1, 4.4.1.13
   H2O + L-cystathionine -> ammonium + 2-oxobutanoate + L-cysteine  (cytoplasm)
   Genes: YALI1_D00614g or YALI1_F08705g

9. glycine hydroxymethyltransferase, EC 2.1.2.1
   L-serine + THF <-> H2O + 5,10-methylenetetrahydrofolate + L-glycine  (cytoplasm)
   Genes: YALI1_D28569g or YALI1_E19557g

10. L-Serine:glyoxylate aminotransferase, EC 2.6.1.45, 2.6.1.44
   glyoxylate + L-serine <-> L-glycine + hydroxypyruvate  (cytoplasm)
   Genes: YALI1_E19852g

11. L-Serine:pyruvate aminotransferase, EC 2.6.1.51, 2.6.1.44
   pyruvate + L-serine <-> L-alanine + hydroxypyruvate  (cytoplasm)
   Genes: YALI1_E19852g

12. glyoxylate/hydroxypyruvate reductase
   hydroxypyruvate <-> Glycerate  (cytoplasm)
   Genes: COBRAProtein996

13. glycine:oxygen oxidoreductase;Aminoacetic acid:oxygen oxidoreductase
   H2O + oxygen + L-glycine -> ammonium + glyoxylate + hydrogen peroxide  (cytoplasm)
   Genes: YALI1_F39058g

14. L-serine deaminase, EC 4.3.1.19, 4.2.1.22, 4.3.1.15, 4.3.1.17, 4.2.3.1, 4.1.99.1, 4.2.1.13
   L-serine -> pyruvate + ammonium  (cytoplasm)
   Genes: COBRAProtein470

15. L-serine dehydrogenase, EC 1.1.1.276
   NADP(+)_C21H28N7O17P3 + L-serine -> H+_p+1 + NADPH + L-alpha-formylglycine  (cytoplasm)
   Genes: YALI1_C09773g

16. phosphoserine transaminase, EC 2.6.1.52
   L-glutamate + 3-phospho-hydroxypyruvate + H+_p+1 -> 2-oxoglutarate + 3-phospho-serine  (cytoplasm)
   Genes: YALI1_F09598g

17. serine racemase, EC 5.1.1.18, 5.1.1.1, 5.1.1.10
   L-serine <-> D-serine  (cytoplasm)
   Genes: YALI1_B25395g

18. glycine C-acetyltransferase, EC 2.3.1.29, 2.3.1.37
   CoA + L-2-amino-3-oxobutanoate -> acetyl-CoA + L-glycine  (cytoplasm)

19. homoserine kinase, EC 2.7.1.39
   ATP + L-homoserine -> ADP + O-phospho-L-homoserine  (cytoplasm)
   Genes: YALI1_F17962g

20. threonine synthase, EC 4.2.3.1
   H2O + O-phospho-L-homoserine -> phosphate + L-threonine  (cytoplasm)
   Genes: YALI1_F30459g

21. L-threonine deaminase, EC 4.3.1.19, 4.3.1.17
   L-threonine -> ammonium + 2-oxobutanoate  (cytoplasm)
   Genes: COBRAProtein470

22. threonine aldolase, EC 4.1.2.5, 2.1.2.1, 4.1.2.48
   L-threonine -> acetaldehyde + L-glycine  (cytoplasm)
   Genes: COBRAProtein461

23. glycine hydroxymethyltransferase, EC 2.1.2.1
   THF + L-serine -> H2O + 5,10-methylenetetrahydrofolate + L-glycine  (mitochondria)
   Genes: YALI1_D28569g or YALI1_E19557g

24. glycine-cleavage complex (lipoamide), EC 1.8.1.4, 2.1.2.10
   L-glycine + lipoamide -> CO2 + S(8)-aminomethyldihydrolipoamide  (mitochondria)
   Genes: COBRAProtein387 and YALI1_F04082g and YALI1_D26360g and COBRAProtein385

25. glycine-cleavage system (lipoamide), EC 1.8.1.4, 2.1.2.10
   THF + S(8)-aminomethyldihydrolipoamide -> 5,10-methylenetetrahydrofolate + ammonium + dihydrolipoamide  (mitochondria)
   Genes: COBRAProtein387 and YALI1_F04082g and YALI1_D26360g and COBRAProtein385

26. glycine-cleavage complex (lipoamide), EC 1.8.1.4, 2.1.2.10
   NAD + dihydrolipoamide -> NADH + lipoamide  (mitochondria)
   Genes: COBRAProtein387 and YALI1_F04082g and YALI1_D26360g and COBRAProtein385

27. glycine-cleavage complex (lipoylprotein), EC 1.4.4.2
   H+_p+1 + L-glycine + lipoylprotein -> CO2 + S(8)-aminomethyldihydrolipoylprotein  (mitochondria)
   Genes: COBRAProtein385

28. glycine-cleavage complex (lipoylprotein), EC 2.1.2.10
   H+_p+1 + THF + S(8)-aminomethyldihydrolipoylprotein -> 5,10-methylenetetrahydrofolate + ammonium + dihydrolipoylprotein  (mitochondria)
   Genes: YALI1_F04082g

29. glycine-cleavage complex (lipoylprotein), EC 1.8.1.4
   NAD + dihydrolipoylprotein -> H+_p+1 + NADH + lipoylprotein  (mitochondria)
   Genes: YALI1_D26360g

30. L-allo-threonine aldolase, EC 4.1.2.5, 2.1.2.1, 4.1.2.48, 4.1.2.49
   L-allothreonine -> acetaldehyde + L-glycine  (cytoplasm)
   Genes: COBRAProtein461

31. L-threonine deaminase, EC 4.3.1.19
   L-threonine -> 2-oxobutanoate + ammonium  (mitochondria)
   Genes: YALI1_D03047g

32. phosphoglycerate dehydrogenase, EC 1.1.1.95, 1.1.1.399
   NAD + 3-phosphoglycerate -> NADH + 3-phospho-hydroxypyruvate  (cytoplasm)
   Genes: YALI1_F13505g

Genes: YALI1_A16422g, YALI1_D14532g, YALI1_D16809g, COBRAProtein253, YALI1_D00614g, YALI1_F08705g, YALI1_D28569g, YALI1_E19557g, COBRAProtein387, YALI1_F04082g, YALI1_D26360g, COBRAProtein385, YALI1_D01188g, YALI1_F17962g, COBRAProtein461, YALI1_C09773g, COBRAProtein470, YALI1_D03047g, YALI1_F13505g, YALI1_B26749g, YALI1_F09598g, YALI1_F30459g, YALI1_E19852g, YALI1_B25395g, COBRAProtein996, YALI1_F39058g